blankName (saracardoso/Metabolic_Models): Miscellaneous
Organism: Homo sapiens
53 reactions and 68 genes.

- CO2 + H2O => carbonate in the extracellular. MAR05407 (EC 4.2.1.1), encoded by CA12 or CA2 or CA9 or CA14 or CA6 or CA1 or NAE1 or CA3 or CA4 or CA7 or CA5B or CA5A or CA8 or CA13. PMID 10938543, 11493685, 12713833, 12747791, 14640555, 17259996, 17504134, 17826101, 7011879, 7672338. Closed in the default model.
- carbonate => H+ + HCO3- in the extracellular. MAR05409, no gene assigned. Closed in the default model.
- CO2 + H2O => H+ + HCO3- in the cytosol. MAR03955 (EC 4.2.1.1), encoded by CA12 or CA2 or CA9 or CA14 or CA6 or CA1 or NAE1 or CA3 or CA4 or CA7 or CA5B or CA5A or CA8 or CA13. Closed in the default model.
- H+ + HCO3- => carbonate in the cytosol. MAR08749, no gene assigned. Closed in the default model.
- 2 H2O2 => 2 H2O + O2 in the peroxisome. MAR03984 (EC 1.11.1.6), encoded by CAT or ABTB2. PMID 12054464, 1657986.
- H2O2 + methanol => formaldehyde + 2 H2O in the cytosol. MAR04201 (EC 1.11.1.6, 1.11.1.7), encoded by PRDX6 or EPX or CAT or PXDN or PXDNL or LPO. PMID 12054464.
- methanol + NAD+ => formaldehyde + H+ + NADH in the cytosol. MAR04202 (EC 1.1.1.244), encoded by ADHFE1 or ADH6 or PTGR3 or ADH1A or ADH7 or ADH1B or ADH5 or ADH4 or ADH1C. Closed in the default model.
- NH4+ => H+ + NH3 in the cytosol. MAR05127, no gene assigned. Closed in the default model.
- NH4+ => H+ + NH3 in the extracellular. MAR05128, no gene assigned. Closed in the default model.
- H2O + triphosphate => H+ + Pi + PPi in the cytosol. MAR05363 (EC 3.6.1.25), no gene assigned. PMID 11278456.
- CO2 + H2O => carbonate in the cytosol. MAR05406 (EC 4.2.1.1), encoded by CA12 or CA2 or CA9 or CA14 or CA6 or CA1 or NAE1 or CA3 or CA4 or CA7 or CA5B or CA5A or CA8 or CA13. PMID 10938543, 11493685, 12713833, 12747791, 14640555, 17259996, 17504134, 17826101, 7011879, 7672338. Closed in the default model.
- H2O + PPi => H+ + 2 Pi in the nucleus. MAR07794, encoded by LHPP or PPA2 or PRUNE1 or PPA1. Closed in the default model.
- H2O + triphosphate => H+ + Pi + PPi in the mitochondria. MAR08617, no gene assigned.
- H+ + HCO3- => carbonate in the mitochondria. MAR08750, no gene assigned. Closed in the default model.
- CO2 + H2O => carbonate in the mitochondria. MAR08751 (EC 4.2.1.1), encoded by CA5B or CA5A. Closed in the default model.
- H2O2 + methanol => formaldehyde + 2 H2O in the lysosome. MAR08752 (EC 1.11.1.7, 1.11.1.8, 1.11.2.2), encoded by MPO or TPO or PRDX6 or EPX or LPO. Closed in the default model.
- H+ + NADPH + ubiquinone => NADP+ + ubiquinol in the cytosol. Thioredoxin (Ubiquinone 10) Reductase (NADPH) (EC 1.8.1.9), encoded by TXNRD1. PMID 12435734, 8577704, 8999974. Closed in the default model.
- H+ + NADH + ubiquinone => NAD+ + ubiquinol in the cytosol. Thioredoxin (Ubiquinone 10) Reductase (NADH) (EC 1.8.1.9), encoded by TXNRD1. PMID 12435734, 8577704, 8999974. Closed in the default model.
- 2 ferrocytochrome B5 + 2 H+ + O2 + palmitoyl-CoA => 2 ferricytochrome B5 + 2 H2O + palmitoleoyl-CoA in the cytosol. Steroyl Coenzyme A, Hydrogen-Donor:Oxygen Oxidoreductase Polyunsaturated Fatty Acid Biosynthesis (EC 1.14.19.1), encoded by SCD or SCD5. PMID 15907797, 17530838, 18286258. Closed in the default model.
- 2 ferrocytochrome B5 + 2 H+ + O2 + stearoyl-CoA => 2 ferricytochrome B5 + 2 H2O + oleoyl-CoA in the cytosol. Steroyl Coenzyme A, Hydrogen-Donor:Oxygen Oxidoreductase Polyunsaturated Fatty Acid Biosynthesis (EC 1.14.19.1), encoded by SCD or SCD5. PMID 15907797, 17530838, 18286258. Closed in the default model.
- 3 H2O + 6-[(1S,2R)-1,2-dihydroxy-3-triphosphooxypropyl]-7,8-dihydropterin => dihydroneopterin + 2 H+ + 3 Pi in the extracellular. 2-Amino-4-Hydroxy-6- (Erythro-1, 2, 3-Trihydroxypropyl) Dihydropteridine Triphosphate Phosphohydrolase (Alkaline Optimum) (EC 3.1.3.1), encoded by ALPL. PMID 1730777. Closed in the default model.
- H2O + NAD+ + 3,4-dihydroxymandelaldehyde => 2 H+ + NADH + 3,4-dihydroxymandelate in the mitochondria. 3, 4-Dihydroxymandelaldehyde:NAD+ Oxidoreductase Tyrosine Metabolism (EC 1.2.1.5), encoded by ALDH3B1 or ALDH3A1 or ALDH3B2 or ALDH1A3. PMID 10424772, 11958479, 3466164. Closed in the default model.
- H2O + NADP+ + 3,4-dihydroxymandelaldehyde => 2 H+ + NADPH + 3,4-dihydroxymandelate in the mitochondria. 3, 4-Dihydroxymandelaldehyde:NADP+ Oxidoreductase Tyrosine Metabolism (EC 1.2.1.5), encoded by ALDH3B1 or ALDH3A1 or ALDH3B2 or ALDH1A3. PMID 11790142, 12604221. Closed in the default model.
- H2O + NAD+ + 3-methoxy-4-hydroxyphenylacetaldehyde => 2 H+ + NADH + homovanillate in the mitochondria. 3-Methoxy-4-Hydroxyphenylacetaldehyde:NAD+ Oxidoreductase Tyrosine Metabolism (EC 1.2.1.5), encoded by ALDH3B1 or ALDH3A1 or ALDH3B2 or ALDH1A3. PMID 17379813, 18621017. Closed in the default model.
- H2O + NADP+ + 3-methoxy-4-hydroxyphenylacetaldehyde => 2 H+ + NADPH + homovanillate in the mitochondria. 3-Methoxy-4-Hydroxyphenylacetaldehyde:NADP+ Oxidoreductase Tyrosine Metabolism (EC 1.2.1.5), encoded by ALDH3B1 or ALDH3A1 or ALDH3B2 or ALDH1A3. PMID 1898068. Closed in the default model.
- H2O + NAD+ + 3-methoxy-4-hydroxyphenylglycolaldehyde => 2 H+ + NADH + vanillylmandelate in the mitochondria. 3-Methoxy-4-Hydroxyphenylglycolaldehyde:NAD+ Oxidoreductase Tyrosine Metabolism (EC 1.2.1.5), encoded by ALDH3B1 or ALDH3A1 or ALDH3B2 or ALDH1A3. PMID 17379813, 18621017. Closed in the default model.
- H2O + NADP+ + 3-methoxy-4-hydroxyphenylglycolaldehyde => 2 H+ + NADPH + vanillylmandelate in the mitochondria. 3-Methoxy-4-Hydroxyphenylglycolaldehyde:NADP+ Oxidoreductase Tyrosine Metabolism (EC 1.2.1.5), encoded by ALDH3B1 or ALDH3A1 or ALDH3B2 or ALDH1A3. PMID 17379813, 18621017. Closed in the default model.
- 4 H+ + uroporphyrinogen I <=> 4 CO2 + coproporphyrinogen I in the extracellular. Uroporphyrinogen I Carboxy-Lyase (EC 4.1.1.37), encoded by UROD. PMID 17360334.
- cholesterol + (2E)-hexadecenoyl-CoA => cholesterol-ester-palmn + CoA in the endoplasmic reticulum. Sterol O-Acyltransferase (EC 2.3.1.26), encoded by SOAT1 or SOAT2. PMID 2760547, 7822296, 9242919. Closed in the default model.
- sn-glycerol-3-phosphate + (2E)-hexadecenoyl-CoA => 1-acylglycerol-3P-palmn + CoA in the cytosol. Glycerol-3-Phosphate 1-O-Acyltransferase (EC 2.3.1.15), encoded by GPAT3 or GPAT4. PMID 12573444, 17170135, 17389595. Closed in the default model.
- H2O + GM1 => galactose + GM2 in the extracellular. D-Galactosyl-N-Acetyl-D-Galactosaminyl- (N-Acetylneuraminyl)-D- Galactosyl-D-Glucosylceramide Galactohydrolase (EC 3.2.1.23), encoded by GLB1. PMID 12133002, 4475632, 5810070. Closed in the default model.
- butyryl-CoA + ubiquinone => crotonyl-CoA + ubiquinol in the mitochondria. Acyl-CoA Oxidase (EC 1.3.3.6), encoded by ACOX3 or ACOX1. PMID 17603022, 1774065, 3597357, 6240978, 7876265. Closed in the default model.
- gamma-linolenoyl-CoA + 4 H+ + 2 malonyl-CoA + 2 NADPH + 2 O2 => 4 CO2 + 2 CoA + dihomo-gamma-linolenoyl-CoA + 2 H2O + 2 NADP+ in the endoplasmic reticulum. Long-Chain-Acyl Coenzyme A Dehydrogenase (EC 2.3.1.86), no gene assigned. Closed in the default model.
- H+ + H2O2 + thiocyanate <=> H2O + hypothiocyanite in the extracellular. Dihydrolipoyl Dehydrogenase (EC 1.8.1.4), encoded by LPO. PMID 11013238, 9665099.
- H2O + beta-casomorphin => isoleucine + beta-casomorphin (1-6) in the extracellular. RE0936E, encoded by ACE2. PMID 10969042, 11815627. Closed in the default model.
- H2O + neocasomorphin => isoleucine + neocasomorphin (1-5) in the extracellular. RE0937E (EC 3.1.6.2), encoded by ACE2. PMID 10969042, 11815627. Closed in the default model.
- H2O + apelin-13 => phenylalanine + apelin-(1-12) in the extracellular. RE0938E, encoded by ACE2. PMID 10969042, 11384769, 11815627. Closed in the default model.
- 3 H2O2 + 2 Cyanosulfurous Acid Anion => 6 H+ + 2 H2O + 2 sulfite + 2 Cyanate in the extracellular. Peroxidase (EC 1.11.1.7), encoded by LPO. PMID 11013238.
- H2O + 2,3-cyclic-UMP <=> H+ + 3-UMP in the extracellular. 2',3'-Cyclic-Nucleotide 3'-Phosphodiesterase (EC 3.1.4.37), encoded by CNP. PMID 12225906.
- 2 H2O + kinetensin => leucine + phenylalanine + kinetensin 1-7 in the extracellular. Chymase (EC 3.4.21.39), encoded by CMA1. PMID 1800960. Closed in the default model.
- H2O + kinetensin => leucine + kinetensin 1-8 in the extracellular. Carboxypeptidase A (EC 3.4.17.1), encoded by CPA1 or CPA2 or CPA5 or CPA6. PMID 1800960. Closed in the default model.
- H2O + neuromedin N => leucine + neuromedin N(1-4) in the extracellular. Carboxypeptidase A (EC 3.4.17.1), encoded by CPA1 or CPA2 or CPA5 or CPA6. PMID 1309362. Closed in the default model.
- H2O + N-acetyl-seryl-aspartyl-lysyl-proline => N-acetyl-seryl-aspartate + lysyl-proline in the extracellular. Peptidyl-Dipeptidase A (EC 3.4.15.1), encoded by ACE2 or ACE. PMID 11244003. Closed in the default model.
- chloride + H+ + H2O2 <=> H2O + hypochlorite in the extracellular. Peroxidase (EC 1.11.1.7), encoded by LPO. PMID 10753880.
- H+ + nitrite + hypochlorite <=> H2O + nitryl-chloride in the extracellular. Peroxidase (EC 1.11.1.7), encoded by LPO. PMID 9450756.
- H2O + gamma-CEHC-glucuronide <=> H+ + glucuronate + gamma-carboxyethyl-hydroxychroman in the extracellular. Beta-Glucuronidase (EC 3.2.1.31), encoded by KL. PMID 10191290.
- H2O + alpha-CEHC-glucuronide => H+ + glucuronate + 3-carboxy-alpha-chromanol in the extracellular. Beta-Glucuronidase (EC 3.2.1.31), encoded by KL. PMID 10191290, 10690708, 11087858, 11818531. Closed in the default model.
- PAPS + P-Cresol => PAP + P-Cresol Sulfate in the cytosol. P-Cresol Sulfate Formation from P-Cresol, encoded by SULT1A1. PMID 19667173, 22306194. Closed in the default model.
- H+ + OAA => CO2 + pyruvate in the cytosol. Oxaloacetate Decarboxylase, no gene assigned. Closed in the default model.
- de-Fuc form of PA6 (wo peptide linkage) [cytosol] => de-Fuc form of PA6 (wo peptide linkage) [lysosome]. Transport of De-Fuc Form of Pa6, Lysosomal, no gene assigned. Closed in the default model.
- dADP + H2O + oxidized thioredoxin => ADP + thioredoxin in the mitochondria. 2-Deoxyuridine 5-Diphosphate:Oxidized-Thioredoxin 2-Oxidoreductase (EC 1.17.4.1), encoded by (RRM2B and TXN2 and RRM1 and RRM2) or (RRM2B and TXN and RRM1 and RRM2). PMID 5553404, 5671058.
- NADP+ + thioredoxin => H+ + NADPH + oxidized thioredoxin in the mitochondria. NADPH:Oxidized-Thioredoxin Oxidoreductase (EC 1.8.1.9), encoded by TXNRD2 or TXNRD1. PMID 5553404, 5671058.
- dGDP + H2O + oxidized thioredoxin => GDP + thioredoxin in the mitochondria. 2-Deoxyuridine 5-Diphosphate:Oxidized-Thioredoxin 2-Oxidoreductase (EC 1.17.4.1), encoded by (RRM2B and TXN2 and RRM1 and RRM2) or (RRM2B and TXN and RRM1 and RRM2). PMID 5553404, 5671058.